AGORA2 Acinetobacter baumannii Naval 57: Valine, leucine, and isoleucine metabolism
Organism: Acinetobacter baumannii Naval 57
34 reactions and 46 genes.

- (S)-3-Hydroxyisobutyryl-CoA + H2O -> 3-hydroxy-2-methylpropanoate + CoA + H+ in the cytosol. 3-hydroxyisobutyryl-CoA hydrolase (EC 3.1.2.4), encoded by ACINNAV57_RS19995 or ACINNAV57_RS18300.
- 3-hydroxy-2-methylpropanoate + NAD+ -> 2-methyl-3-oxopropanoate + H+ + NADH in the cytosol. 3 hydroxyisobutyrate dehydrogenase (EC 1.1.1.31), encoded by (ACINNAV57_RS20015 or ACINNAV57_RS07615) or (ACINNAV57_RS14215 or ACINNAV57_RS12690 or ACINNAV57_RS16770 or ACINNAV57_RS08550 or ACINNAV57_RS19860).
- 2-methyl-3-oxopropanoate + CoA + NAD+ -> CO2 + NADH + Propanoyl-CoA in the cytosol. methylmalonate-semialdehyde dehydrogenase (EC 1.2.1.27), encoded by ACINNAV57_RS20020 or ACINNAV57_RS13790.
- 2 isobutyryl-CoA(4-) + O2 -> 2 2-Methylprop-2-enoyl-CoA + 2 H2O in the cytosol. acyl-CoA dehydrogenase (Isobutiryl-CoA) (EC 1.3.8.1), encoded by ACINNAV57_RS14220 or ACINNAV57_RS08590 or ACINNAV57_RS20005 or ACINNAV57_RS19330 or ACINNAV57_RS08535.
- (R)-2,3-Dihydroxy-3-methylbutanoate -> 3-methyl-2-oxobutanoate + H2O in the cytosol. dihydroxy-acid dehydratase (2,3-dihydroxy-3-methylbutanoate) (EC 4.2.1.9), encoded by 903927.3.1297.peg.
- 3-Carboxy-3-hydroxy-4-methylpentanoate + CoA + H+ <-> 3-methyl-2-oxobutanoate + Acetyl-CoA + H2O in the cytosol. 3-methyl-2-oxobutanoate synthase (EC 2.3.3.13, 4.1.3.12), encoded by 903927.3.462.peg.
- 2-Oxoglutarate + L-valine <-> 3-methyl-2-oxobutanoate + L-glutamate in the cytosol. Valine Transaminase (EC 2.6.1.42, 2.6.1.6), encoded by 903927.3.1520_18.peg.
- 2-Oxoglutarate + L-isoleucine <-> 3-methyl-2-oxopentanoate + L-glutamate in the cytosol. Isoleucine Transaminase (EC 2.6.1.42), encoded by 903927.3.1520_18.peg.
- 3-methyl-2-oxopentanoate + CoA + NAD+ -> 2-methylbutanoyl-CoA(4-) + CO2 + NADH in the cytosol. 2-oxoisovalerate dehydrogenase (acylating; 3-methyl-2-oxopentanoate) (EC 1.2.1.25), no gene assigned.
- 2 2-methylbutanoyl-CoA(4-) + O2 -> 2 2-methylcrotonoyl-CoA(4-) + 2 H2O in the cytosol. (S)-2-methylbutanoyl-CoA:oxygen 2,3-oxidoreductase (EC 1.3.8.1), encoded by (ACINNAV57_RS06060 or ACINNAV57_RS09120 or ACINNAV57_RS08840 or ACINNAV57_RS19505 or ACINNAV57_RS21060) or (ACINNAV57_RS14220 or ACINNAV57_RS20005 or ACINNAV57_RS08535 or ACINNAV57_RS19330 or ACINNAV57_RS08590).
- 2-Oxoglutarate + L-leucine <-> 4-methyl-2-oxopentanoate + L-glutamate in the cytosol. Leucine Transaminase (EC 2.6.1.42, 2.6.1.6, 2.6.1.67), encoded by 903927.3.1520_18.peg.
- 4-methyl-2-oxopentanoate + CoA + NAD+ <-> CO2 + Isovaleryl-CoA + NADH in the cytosol. 2-oxoisovalerate dehydrogenase (acylating; 4-methyl-2-oxopentaoate) (EC 1.2.1.25), no gene assigned.
- FAD + Isovaleryl-CoA <-> 3-methylbut-2-enoyl-CoA(4-) + FADH2 in the cytosol. 3-Methylbutanoyl-CoA:(acceptor) 2,3-oxidoreductase (EC 1.3.8.4), encoded by ACINNAV57_RS08460.
- 3-methylbut-2-enoyl-CoA(4-) + ATP + Bicarbonate <-> trans-3-methylglutaconyl-CoA(5-) + ADP + H+ + phosphate in the cytosol. Methylcrotonyl-CoA carboxylase (EC 6.4.1.4), encoded by ACINNAV57_RS08475 or (ACINNAV57_RS08465 and unknown gene).
- Hydroxymethylglutaryl-CoA <-> trans-3-methylglutaconyl-CoA(5-) + H2O in the cytosol. (S)-3-Hydroxy-3-methylglutaryl-CoA hydro-lyase (EC 4.2.1.18), encoded by ACINNAV57_RS08470.
- D-erythro-3-Methylmalate + NAD+ -> 2-Oxobutanoate + CO2 + NADH in the cytosol. (2R,3S)-3-methylmalate:NAD+ oxidoreductase, encoded by 903927.3.407.peg.
- 2-Oxobutanoate + Hydroxy ethyl Thiamin diphosphate <-> (S)-2-Aceto-2-hydroxybutanoate + Thiamine diphosphate in the cytosol. (S)-2-Aceto-2-hydroxybutanoate pyruvate-lyase (carboxylating) (EC 2.2.1.6), encoded by 903927.3.510_6.peg or 903927.3.511_7.peg.
- (S)-2-Aceto-2-hydroxybutanoate <-> (R)-3-Hydroxy-3-methyl-2-oxopentanoate in the cytosol. (S)-2-Aceto-2-hydroxybutanoate isomerase (EC 1.1.1.86, 5.4.99.3), encoded by ACINNAV57_RS07355.
- (R)-2,3-Dihydroxy-3-methylpentanoate + NADP+ <-> (R)-3-Hydroxy-3-methyl-2-oxopentanoate + H+ + NADPH in the cytosol. (R)-2,3-Dihydroxy-3-methylpentanoate:NADP+ oxidoreductase (EC 1.1.1.86), encoded by ACINNAV57_RS07355.
- (S)-2-Aceto-2-hydroxybutanoate + H+ + NADPH <-> (R)-2,3-Dihydroxy-3-methylpentanoate + NADP+ in the cytosol. ketol-acid reductoisomerase (2-Acetolactate) (EC 1.1.1.86), encoded by 903927.3.512.peg.
- (R)-2,3-Dihydroxy-3-methylpentanoate -> 3-methyl-2-oxopentanoate + H2O in the cytosol. Dihydroxy-acid dehydratase (2,3-dihydroxy-3-methylpentanoate) (EC 4.2.1.9), encoded by 903927.3.1297.peg.
- H+ + Pyruvate + Thiamine diphosphate -> CO2 + Hydroxy ethyl Thiamin diphosphate in the cytosol. pyruvatethiamin diphosphate acetaldehydetransferase (EC 2.2.1.6), encoded by ACINNAV57_RS15605 or (ACINNAV57_RS07345 and ACINNAV57_RS07350) or ACINNAV57_RS22995.
- (S)-2-Acetolactate + Thiamine diphosphate <-> Hydroxy ethyl Thiamin diphosphate + Pyruvate in the cytosol. 2-Acetolactate pyruvate-lyase (carboxylating) (EC 2.2.1.6), encoded by 903927.3.510_6.peg or 903927.3.511_7.peg.
- S-Acetyldihydrolipoamide + Thiamine diphosphate -> Hydroxy ethyl Thiamin diphosphate + lipoamide in the cytosol. Lipoamide synthase (EC 1.2.4.1), encoded by ACINNAV57_RS22995.
- 3-Carboxy-2-hydroxy-4-methylpentanoate + NAD+ <-> 3-Carboxy-4-methyl-2-oxopentanoate + H+ + NADH in the cytosol. 3-isopropylmalate dehydrogenase (EC 1.1.1.85), encoded by 903927.3.407.peg.
- 3-Carboxy-4-methyl-2-oxopentanoate + H+ -> 4-methyl-2-oxopentanoate + CO2 in the cytosol. 2-Oxo-4-methyl-3-carboxypentanoate decarboxylation (EC 1.1.1.85), no gene assigned.
- 3-Carboxy-2-hydroxy-4-methylpentanoate <-> 2-Isopropylmaleate + H2O in the cytosol. 3-isopropylmalate dehydratase (EC 4.2.1.33), encoded by 903927.3.1342_16.peg or 903927.3.1393_16.peg or 903927.3.1394_16.peg or 903927.3.785_15.peg.
- 2-Isopropylmaleate + H2O <-> 3-Carboxy-3-hydroxy-4-methylpentanoate in the cytosol. 2-isopropylmalate hydratase (EC 4.2.1.33), encoded by 903927.3.1342_16.peg or 903927.3.1393_16.peg or 903927.3.1394_16.peg or 903927.3.785_15.peg.
- (R)-2,3-Dihydroxy-3-methylbutanoate + NADP+ <-> (S)-2-Acetolactate + H+ + NADPH in the cytosol. ketol-acid reductoisomerase (2,3-dihydroxy-3-methylbutanoate) (EC 1.1.1.86), encoded by 903927.3.512.peg.
- (S)-2-Acetolactate <-> 2-Oxo-3-hydroxyisovalerate in the cytosol. (S)-2-Acetolactate isomerase (EC 5.4.99.3, 1.1.1.86), encoded by 903927.3.512.peg.
- (R)-2,3-Dihydroxy-3-methylbutanoate + NADP+ <-> 2-Oxo-3-hydroxyisovalerate + H+ + NADPH in the cytosol. ketol-acid reductoisomerase (2,3-dihydroxy-3-methylbutanoate) (EC 1.1.1.86), encoded by 903927.3.512.peg.
- 2-methylacetoacetyl-CoA(4-) + CoA -> Acetyl-CoA + Propanoyl-CoA in the cytosol. 2-Methylacetyl-CoA thiolase (EC 2.3.1.16), encoded by ACINNAV57_RS14665 or ACINNAV57_RS12740 or ACINNAV57_RS17570 or ACINNAV57_RS12695 or ACINNAV57_RS19865.
- CoA + 3-oxopropanoate + NAD+ -> Acetyl-CoA + CO2 + NADH in the cytosol. methylmalonate-semialdehyde dehydrogenase (malonic semialdehyde) (EC 1.2.1.27), encoded by ACINNAV57_RS13790 or ACINNAV57_RS20020.
- Acetoacetate + Succinyl-CoA -> Acetoacetyl-CoA + Succinate in the cytosol. 3-oxoacid CoA-transferase (Succinyl-CoA: acetoacetate) (EC 2.8.3.5), no gene assigned.